Metabolic pathways - Flavobacterium arcticum (part 2 of 5)
KEGG pathway fat01100
Organism: Flavobacterium arcticum (Prokaryotes > Bacteria > Bacteroidota > Flavobacterium)
Derived from the reference map by orthology, which does not show that the pathway is active here.

[CMP-KDO biosynthesis, ribulose-5P => CMP-KDO (module M00063, complete in this genome)]
1. D-Ribulose 5-phosphate <=> D-Arabinose 5-phosphate. D-Arabinose 5-phosphate <=> D-Ribulose 5-phosphate (R01530, EC 5.3.1.13). Catalysed by arabinose-5-phosphate isomerase: DVK85_02370.
2. D-Arabinose 5-phosphate <=> 3-Deoxy-D-manno-octulosonate 8-phosphate. 3-Deoxy-D-manno-octulosonate 8-phosphate + Orthophosphate <=> Phosphoenolpyruvate + D-Arabinose 5-phosphate + H2O (R03254, EC 2.5.1.55). Catalysed by 2-dehydro-3-deoxyphosphooctonate aldolase (KDO 8-P synthase): DVK85_11770.
3. 3-Deoxy-D-manno-octulosonate 8-phosphate <=> 3-Deoxy-D-manno-octulosonate. 3-Deoxy-D-manno-octulosonate 8-phosphate + H2O <=> 3-Deoxy-D-manno-octulosonate + Orthophosphate (R03350, EC 3.1.3.45). Catalysed by 3-deoxy-D-manno-octulosonate 8-phosphate phosphatase (KDO 8-P phosphatase): DVK85_10800.
4. 3-Deoxy-D-manno-octulosonate <=> CMP-3-deoxy-D-manno-octulosonate. CTP + 3-Deoxy-D-manno-octulosonate <=> Diphosphate + CMP-3-deoxy-D-manno-octulosonate (R03351, EC 2.7.7.38). Catalysed by 3-deoxy-manno-octulosonate cytidylyltransferase (CMP-KDO synthetase): kdsB (DVK85_09950).

[Histidine degradation, histidine => N-formiminoglutamate => glutamate (module M00045, complete in this genome)]
1. L-Histidine <=> Urocanate. L-Histidine <=> Urocanate + Ammonia (R01168, EC 4.3.1.3). Catalysed by histidine ammonia-lyase: hutH (DVK85_11500).
2. Urocanate <=> 4-Imidazolone-5-propanoate. 4-Imidazolone-5-propanoate <=> Urocanate + H2O (R02914, EC 4.2.1.49). Catalysed by urocanate hydratase: DVK85_02950.
3. 4-Imidazolone-5-propanoate <=> N-Formimino-L-glutamate. 4-Imidazolone-5-propanoate + H2O <=> N-Formimino-L-glutamate (R02288, EC 3.5.2.7). Catalysed by imidazolonepropionase: DVK85_09560.
4. N-Formimino-L-glutamate <=> N-Formyl-L-glutamate. Reaction R02286. No gene is listed for this step.
5. N-Formyl-L-glutamate <=> L-Glutamate. Reaction R00525. No gene is listed for this step.
Alternative to steps 4-5: N-Formimino-L-glutamate <=> L-Glutamate. N-Formimino-L-glutamate + H2O <=> L-Glutamate + Formamide (R02285, EC 3.5.3.8). Catalysed by formiminoglutamase: DVK85_09550.

[Glycine cleavage system (module M00621, complete in this genome)]
1. Glycine + Lipoylprotein <=> [Protein]-S8-aminomethyldihydrolipoyllysine + CO2 (R03425, EC 1.4.4.2). Catalysed by glycine cleavage system P protein (glycine dehydrogenase): gcvP (DVK85_01745).
2. [Protein]-S8-aminomethyldihydrolipoyllysine + Tetrahydrofolate <=> Dihydrolipoylprotein + 5,10-Methylenetetrahydrofolate + Ammonia (R04125, EC 2.1.2.10). Catalysed by glycine cleavage system T protein (aminomethyltransferase): gcvT (DVK85_11510).
3. Dihydrolipoylprotein <=> Lipoylprotein. Dihydrolipoylprotein + NAD+ <=> Lipoylprotein + NADH + H+ (R03815, EC 1.8.1.4). Catalysed by dihydrolipoyl dehydrogenase: lpdA.
4. From the substrate of step 2: Glycine + Tetrahydrofolate <=> Ammonia + 5,10-Methylenetetrahydrofolate. Glycine + Tetrahydrofolate + NAD+ <=> 5,10-Methylenetetrahydrofolate + Ammonia + CO2 + NADH + H+ (R01221, EC 1.4.1.27). Catalysed by glycine cleavage system P protein (glycine dehydrogenase): gcvP; dihydrolipoyl dehydrogenase: lpdA; glycine cleavage system T protein (aminomethyltransferase): gcvT; glycine cleavage system H protein: gcvH (DVK85_03750).

[Fatty acid biosynthesis, initiation (module M00082, complete in this genome)]
1. Acetyl-CoA <=> Malonyl-CoA. ATP + Acetyl-CoA + HCO3- <=> ADP + Orthophosphate + Malonyl-CoA (R00742, EC 6.4.1.2). Catalysed by acetyl-CoA carboxylase, biotin carboxylase subunit: accC (DVK85_04820); acetyl-CoA carboxylase carboxyl transferase subunit alpha: DVK85_01995; acetyl-CoA carboxylase carboxyl transferase subunit beta: accD (DVK85_03455); acetyl-CoA carboxylase biotin carboxyl carrier protein: accB (DVK85_04815).
2. Malonyl-CoA <=> Malonyl-[acyl-carrier protein]. Malonyl-CoA + Acyl-carrier protein <=> CoA + Malonyl-[acyl-carrier protein] (R01626, EC 2.3.1.39). Catalysed by [acyl-carrier-protein] S-malonyltransferase: fabD (DVK85_08075).
3. From the substrate of step 1: Acetyl-CoA <=> Acetyl-[acyl-carrier protein]. Reaction R01624. No gene is listed for this step.
4. Acetyl-[acyl-carrier protein] + Malonyl-[acyl-carrier protein] <=> Acetoacetyl-[acp]. Reaction R04355 (fabF), as in step 1 of module M00083.
Alternative to steps 3-4: Acetyl-CoA + Malonyl-[acyl-carrier protein] <=> Acetoacetyl-[acp]. Acetyl-CoA + Malonyl-[acyl-carrier protein] <=> Acetoacetyl-[acp] + CoA + CO2 (R10707, EC 2.3.1.180). Catalysed by 3-oxoacyl-[acyl-carrier-protein] synthase III: DVK85_01755, DVK85_02230, DVK85_02450, DVK85_04810.

[dTDP-L-Rha biosynthesis, Glc-1P => dTDP-L-Rha (module M00793, complete in this genome)]
1. D-Glucose 1-phosphate <=> dTDP-glucose. dTTP + D-Glucose 1-phosphate <=> Diphosphate + dTDP-glucose (R02328, EC 2.7.7.24). Catalysed by glucose-1-phosphate thymidylyltransferase: rfbA (DVK85_05340), DVK85_05545.
2. dTDP-glucose <=> dTDP-4-oxo-6-deoxy-D-glucose. dTDP-glucose <=> dTDP-4-oxo-6-deoxy-D-glucose + H2O (R06513, EC 4.2.1.46). Catalysed by dTDP-glucose 4,6-dehydratase: rfbB (DVK85_05335), DVK85_05400.
3. dTDP-4-oxo-6-deoxy-D-glucose <=> dTDP-4-dehydro-beta-L-rhamnose (R06514, EC 5.1.3.13). Catalysed by dTDP-4-dehydrorhamnose 3,5-epimerase: rfbC (DVK85_05345).
4. dTDP-4-dehydro-beta-L-rhamnose <=> dTDP-L-rhamnose. dTDP-L-rhamnose + NADP+ <=> dTDP-4-dehydro-beta-L-rhamnose + NADPH + H+ (R02777, EC 1.1.1.133). Catalysed by dTDP-4-dehydrorhamnose reductase: rfbD (DVK85_05350).

[Lipoic acid biosynthesis, plants and bacteria, octanoyl-ACP => dihydrolipoyl-E2/H (module M00881, complete in this genome)]
1. Octanoyl-[acp] <=> [Lipoyl-carrier protein E2]-N6-octanoyl-L-lysine. Octanoyl-[acp] + Lipoyl-carrier protein E2 <=> [Lipoyl-carrier protein E2]-N6-octanoyl-L-lysine + Acyl-carrier protein (R12427, EC 2.3.1.181). Catalysed by lipoyl(octanoyl) transferase: DVK85_00870.
2. [Lipoyl-carrier protein E2]-N6-octanoyl-L-lysine <=> Enzyme N6-(dihydrolipoyl)lysine. [Lipoyl-carrier protein E2]-N6-octanoyl-L-lysine + [Fe-S] cluster scaffold protein carrying a [4Fe-4S]2+ cluster + 2 S-Adenosyl-L-methionine + 2 Reduced [2Fe-2S] ferredoxin + 8 H+ <=> Enzyme N6-(dihydrolipoyl)lysine + [Fe-S] cluster scaffold protein + 2 Hydrogen sulfide + 4 Fe2+ + 2 L-Methionine + 2 5'-Deoxyadenosine + 2 Oxidized [2Fe-2S] ferredoxin (R12423, EC 2.8.1.8). Catalysed by lipoyl synthase: lipA (DVK85_00105).
3. From the substrate of step 1: Octanoyl-[acp] <=> [Glycine cleavage system H]-N6-octanoyl-L-lysine. Octanoyl-[acp] + Glycine cleavage system H <=> [Glycine cleavage system H]-N6-octanoyl-L-lysine + Acyl-carrier protein (R12428, EC 2.3.1.181). Catalysed by lipoyl(octanoyl) transferase: DVK85_00870.
4. [Glycine cleavage system H]-N6-octanoyl-L-lysine <=> Dihydrolipoylprotein. [Glycine cleavage system H]-N6-octanoyl-L-lysine + [Fe-S] cluster scaffold protein carrying a [4Fe-4S]2+ cluster + 2 S-Adenosyl-L-methionine + 2 Reduced [2Fe-2S] ferredoxin + 8 H+ <=> Dihydrolipoylprotein + [Fe-S] cluster scaffold protein + 2 Hydrogen sulfide + 4 Fe2+ + 2 L-Methionine + 2 5'-Deoxyadenosine + 2 Oxidized [2Fe-2S] ferredoxin (R12424, EC 2.8.1.8). Catalysed by lipoyl synthase: lipA.

[UDP-GalNAcA biosynthesis, UDP-GlcNAc => UDP-GalNAcA (module M01036, complete in this genome)]
1. UDP-N-acetyl-alpha-D-glucosamine <=> UDP-N-acetyl-2-amino-2-deoxy-D-glucuronate. UDP-N-acetyl-alpha-D-glucosamine + 2 NAD+ + H2O <=> UDP-N-acetyl-2-amino-2-deoxy-D-glucuronate + 2 NADH + 2 H+ (R00421, EC 1.1.1.136). Catalysed by UDP-N-acetyl-D-glucosamine/UDP-N-acetyl-D-galactosamine dehydrogenase: DVK85_02570.
2. UDP-N-acetyl-2-amino-2-deoxy-D-glucuronate <=> UDP-N-acetyl-D-galactosaminuronic acid (R08706, EC 5.1.3.45). Catalysed by UDP-N-acetylglucosamine/UDP-N-acetyl-alpha-D-glucosaminouronate 4-epimerase: DVK85_02575.
3. From the substrate of step 1: UDP-N-acetyl-alpha-D-glucosamine <=> UDP-N-acetyl-D-galactosamine (R00418, EC 5.1.3.7). Catalysed by UDP-N-acetylglucosamine/UDP-N-acetyl-alpha-D-glucosaminouronate 4-epimerase: DVK85_02575.
4. UDP-N-acetyl-D-galactosamine <=> UDP-N-acetyl-D-galactosaminuronic acid. UDP-N-acetyl-D-galactosamine + 2 NAD+ + H2O <=> UDP-N-acetyl-D-galactosaminuronic acid + 2 NADH + 2 H+ (R06894, EC 1.1.1.-). Catalysed by UDP-N-acetyl-D-glucosamine/UDP-N-acetyl-D-galactosamine dehydrogenase: DVK85_02570.

[Zeaxanthin biosynthesis, lycopene => beta-carotene => zeaxanthin (module M01045, complete in this genome)]
1. Lycopene <=> gamma-Carotene (R05341, EC 5.5.1.19). Catalysed by lycopene beta-cyclase: DVK85_05810.
2. gamma-Carotene <=> beta-Carotene (R03824, EC 5.5.1.19). Catalysed by lycopene beta-cyclase: DVK85_05810.
3. beta-Carotene => beta-Cryptoxanthin. beta-Carotene + 2 Reduced ferredoxin + H+ + Oxygen <=> beta-Cryptoxanthin + 2 Oxidized ferredoxin + H2O (R07558, EC 1.14.15.24). Catalysed by beta-carotene 3-hydroxylase: DVK85_13045.
4. beta-Cryptoxanthin => Zeaxanthin. beta-Cryptoxanthin + 2 Reduced ferredoxin + H+ + Oxygen <=> Zeaxanthin + 2 Oxidized ferredoxin + H2O (R07559, EC 1.14.15.24). Catalysed by beta-carotene 3-hydroxylase: DVK85_13045.

[C10-C20 isoprenoid biosynthesis, bacteria (module M00364, complete in this genome)]
1. Dimethylallyl diphosphate + Isopentenyl diphosphate <=> Geranyl diphosphate. Dimethylallyl diphosphate + Isopentenyl diphosphate <=> Diphosphate + Geranyl diphosphate (R01658, EC 2.5.1.1). Catalysed by geranylgeranyl diphosphate synthase, type II: DVK85_04365.
2. Geranyl diphosphate + Isopentenyl diphosphate <=> trans,trans-Farnesyl diphosphate. Geranyl diphosphate + Isopentenyl diphosphate <=> Diphosphate + trans,trans-Farnesyl diphosphate (R02003, EC 2.5.1.10). Catalysed by geranylgeranyl diphosphate synthase, type II: DVK85_04365.
3. trans,trans-Farnesyl diphosphate + Isopentenyl diphosphate <=> Geranylgeranyl diphosphate. trans,trans-Farnesyl diphosphate + Isopentenyl diphosphate <=> Diphosphate + Geranylgeranyl diphosphate (R02061, EC 2.5.1.29). Catalysed by geranylgeranyl diphosphate synthase, type II: DVK85_04365.

[Phosphatidylethanolamine (PE) biosynthesis, PA => PS => PE (module M00093, complete in this genome)]
1. Phosphatidate <=> CDP-diacylglycerol. CTP + Phosphatidate <=> Diphosphate + CDP-diacylglycerol (R01799, EC 2.7.7.41). Catalysed by phosphatidate cytidylyltransferase: DVK85_11995.
2. CDP-diacylglycerol <=> Phosphatidylserine. CDP-diacylglycerol + L-Serine <=> CMP + Phosphatidylserine (R01800, EC 2.7.8.8). Catalysed by CDP-diacylglycerol---serine O-phosphatidyltransferase: DVK85_02400.
3. Phosphatidylserine <=> Phosphatidylethanolamine. Phosphatidylserine <=> Phosphatidylethanolamine + CO2 (R02055, EC 4.1.1.65). Catalysed by phosphatidylserine decarboxylase: DVK85_12000.

[GDP-Man biosynthesis, Fru-6P => GDP-Man (module M01000, complete in this genome)]
1. D-Fructose 6-phosphate <=> D-Mannose 6-phosphate. D-Mannose 6-phosphate <=> D-Fructose 6-phosphate (R00772, EC 5.3.1.8). Catalysed by mannose-6-phosphate isomerase: DVK85_02320.
2. D-Mannose 6-phosphate <=> D-Mannose 1-phosphate (R01818, EC 5.4.2.8). Catalysed by phosphomannomutase: glmM (DVK85_08695).
3. D-Mannose 1-phosphate <=> GDP-mannose. GTP + D-Mannose 1-phosphate <=> Diphosphate + GDP-mannose (R00885, EC 2.7.7.13). Catalysed by mannose-1-phosphate guanylyltransferase: DVK85_01790.

[Proline degradation, proline => glutamate (module M00970, complete in this genome)]
1. L-Proline <=> (S)-1-Pyrroline-5-carboxylate. L-Proline + Quinone <=> (S)-1-Pyrroline-5-carboxylate + Hydroquinone (R01253, EC 1.5.5.2). Catalysed by proline dehydrogenase: DVK85_10015.
2. (S)-1-Pyrroline-5-carboxylate <=> L-Glutamate 5-semialdehyde. L-Glutamate 5-semialdehyde <=> (S)-1-Pyrroline-5-carboxylate + H2O (R03314). Non-enzymatic.
3. L-Glutamate 5-semialdehyde <=> L-Glutamate. L-Glutamate 5-semialdehyde + NADP+ + H2O <=> L-Glutamate + NADPH + H+ (R13148, EC 1.2.1.88). Catalysed by 1-pyrroline-5-carboxylate dehydrogenase: pruA (DVK85_08135).

[UDP-GlcA/GalA biosynthesis, UDP-Glc => UDP-GlcA => UDP-GalA (module M00999, complete in this genome)]
1. UDP-glucose <=> UDP-glucuronate. UDP-glucose + H2O + 2 NAD+ <=> UDP-glucuronate + 2 NADH + 2 H+ (R00286, EC 1.1.1.22). Catalysed by UDPglucose 6-dehydrogenase: DVK85_02565.
2. UDP-glucuronate <=> UDP-D-galacturonate (R01385, EC 5.1.3.6). Catalysed by UDP-glucuronate 4-epimerase: DVK85_02560.

[Tetrahydrofolate biosynthesis, GTP => THF (module M00126, partly present)]
1. GTP <=> Formamidopyrimidine nucleoside triphosphate. GTP + H2O <=> Formamidopyrimidine nucleoside triphosphate (R00428, EC 3.5.4.16). Catalysed by GTP cyclohydrolase IA: DVK85_12050.
2. Formamidopyrimidine nucleoside triphosphate <=> 2,5-Diaminopyrimidine nucleoside triphosphate. Formamidopyrimidine nucleoside triphosphate + H2O <=> 2,5-Diaminopyrimidine nucleoside triphosphate + Formate (R05046, EC 3.5.4.16). Catalysed by GTP cyclohydrolase IA: DVK85_12050.
3. 2,5-Diaminopyrimidine nucleoside triphosphate <=> 2,5-Diamino-6-(5'-triphosphoryl-3',4'-trihydroxy-2'-oxopentyl)-amino-4-oxopyrimidine (R05048, EC 3.5.4.16). Catalysed by GTP cyclohydrolase IA: DVK85_12050.
4. 2,5-Diamino-6-(5'-triphosphoryl-3',4'-trihydroxy-2'-oxopentyl)-amino-4-oxopyrimidine <=> 7,8-Dihydroneopterin 3'-triphosphate. 7,8-Dihydroneopterin 3'-triphosphate + H2O <=> 2,5-Diamino-6-(5'-triphosphoryl-3',4'-trihydroxy-2'-oxopentyl)-amino-4-oxopyrimidine (R04639, EC 3.5.4.16). Catalysed by GTP cyclohydrolase IA: DVK85_12050.
5. 7,8-Dihydroneopterin 3'-triphosphate <=> Dihydroneopterin phosphate. Reaction R04638. No gene is listed for this step.
6. Dihydroneopterin phosphate <=> 7,8-Dihydroneopterin. Reaction R04621. No gene is listed for this step.
Alternative to steps 5-6: 7,8-Dihydroneopterin 3'-triphosphate <=> 7,8-Dihydroneopterin. 7,8-Dihydroneopterin 3'-triphosphate + 3 H2O <=> 7,8-Dihydroneopterin + 3 Orthophosphate (R04620, EC 3.1.3.1). Catalysed by alkaline phosphatase: DVK85_10130.
7. 7,8-Dihydroneopterin <=> 6-(Hydroxymethyl)-7,8-dihydropterin. 7,8-Dihydroneopterin <=> Glycolaldehyde + 6-(Hydroxymethyl)-7,8-dihydropterin (R03504, EC 4.1.2.25). Catalysed by 7,8-dihydroneopterin aldolase/epimerase/oxygenase: folB (DVK85_05235).
8. 6-(Hydroxymethyl)-7,8-dihydropterin <=> 6-Hydroxymethyl-7,8-dihydropterin diphosphate. Reaction R03503. No gene is listed for this step.
9. From the product of step 7: 6-(Hydroxymethyl)-7,8-dihydropterin <=> Dihydropteroate. 6-(Hydroxymethyl)-7,8-dihydropterin + 4-Aminobenzoate <=> Dihydropteroate + H2O (R03066, EC 2.5.1.15). Catalysed by dihydropteroate synthase: folP (DVK85_08735).
10. From the product of step 8: 6-Hydroxymethyl-7,8-dihydropterin diphosphate <=> Dihydropteroate. 6-Hydroxymethyl-7,8-dihydropterin diphosphate + 4-Aminobenzoate <=> Diphosphate + Dihydropteroate (R03067, EC 2.5.1.15). Catalysed by dihydropteroate synthase: folP.
11. Dihydropteroate <=> Dihydrofolate. ATP + Dihydropteroate + L-Glutamate <=> ADP + Orthophosphate + Dihydrofolate (R02237, EC 6.3.2.12, 6.3.2.17). Catalysed by dihydrofolate synthase / folylpolyglutamate synthase: DVK85_01855.
12. Dihydrofolate <=> Tetrahydrofolate. Tetrahydrofolate + NAD+ <=> Dihydrofolate + NADH + H+ (R00936, EC 1.5.1.3). Catalysed by dihydrofolate reductase: DVK85_03410. Alternatively: Tetrahydrofolate + NADP+ <=> Dihydrofolate + NADPH + H+ (R00939, EC 1.5.1.3). Catalysed by dihydrofolate reductase: DVK85_03410.

[KDO2-lipid A biosynthesis, Raetz pathway, LpxL-LpxM type (module M00060, partly present)]
1. UDP-N-acetyl-alpha-D-glucosamine <=> UDP-3-O-(3-hydroxytetradecanoyl)-N-acetylglucosamine. (3R)-3-Hydroxytetradecanoyl-[acyl-carrier protein] + UDP-N-acetyl-alpha-D-glucosamine <=> Acyl-carrier protein + UDP-3-O-(3-hydroxytetradecanoyl)-N-acetylglucosamine (R04567, EC 2.3.1.129). Catalysed by UDP-N-acetylglucosamine acyltransferase: DVK85_10285.
2. UDP-3-O-(3-hydroxytetradecanoyl)-N-acetylglucosamine <=> UDP-3-O-(3-hydroxytetradecanoyl)-D-glucosamine. UDP-3-O-(3-hydroxytetradecanoyl)-N-acetylglucosamine + H2O <=> UDP-3-O-(3-hydroxytetradecanoyl)-D-glucosamine + Acetate (R04587, EC 3.5.1.108). Catalysed by UDP-3-O-[3-hydroxymyristoyl] N-acetylglucosamine deacetylase / 3-hydroxyacyl-[acyl-carrier-protein] dehydratase: DVK85_10290.
3. UDP-3-O-(3-hydroxytetradecanoyl)-D-glucosamine <=> UDP-2,3-bis(3-hydroxytetradecanoyl)glucosamine. UDP-3-O-(3-hydroxytetradecanoyl)-D-glucosamine + (3R)-3-Hydroxytetradecanoyl-[acyl-carrier protein] <=> UDP-2,3-bis(3-hydroxytetradecanoyl)glucosamine + Acyl-carrier protein (R04550, EC 2.3.1.191). Catalysed by UDP-3-O-[3-hydroxymyristoyl] glucosamine N-acyltransferase: DVK85_10275, lpxD (DVK85_10295).
4. UDP-2,3-bis(3-hydroxytetradecanoyl)glucosamine <=> Lipid X. UDP-2,3-bis(3-hydroxytetradecanoyl)glucosamine + H2O <=> UMP + Lipid X (R04549, EC 3.6.1.54). Catalysed by UDP-2,3-diacylglucosamine hydrolase: DVK85_04960.
5. UDP-2,3-bis(3-hydroxytetradecanoyl)glucosamine + Lipid X <=> Lipid A disaccharide. UDP-2,3-bis(3-hydroxytetradecanoyl)glucosamine + Lipid X <=> UDP + Lipid A disaccharide (R04606, EC 2.4.1.182). Catalysed by lipid-A-disaccharide synthase: DVK85_03525.
6. Lipid A disaccharide <=> 2,3,2'3'-Tetrakis(3-hydroxytetradecanoyl)-D-glucosaminyl-1,6-beta-D-glucosamine 1,4'-bisphosphate. ATP + Lipid A disaccharide <=> ADP + 2,3,2'3'-Tetrakis(3-hydroxytetradecanoyl)-D-glucosaminyl-1,6-beta-D-glucosamine 1,4'-bisphosphate (R04657, EC 2.7.1.130). Catalysed by tetraacyldisaccharide 4'-kinase: lpxK (DVK85_00120).
7. 2,3,2'3'-Tetrakis(3-hydroxytetradecanoyl)-D-glucosaminyl-1,6-beta-D-glucosamine 1,4'-bisphosphate <=> 3-Deoxy-D-manno-octulosonyl-lipid IV(A). 2,3,2'3'-Tetrakis(3-hydroxytetradecanoyl)-D-glucosaminyl-1,6-beta-D-glucosamine 1,4'-bisphosphate + CMP-3-deoxy-D-manno-octulosonate <=> 3-Deoxy-D-manno-octulosonyl-lipid IV(A) + CMP (R04658, EC 2.4.99.12). Catalysed by 3-deoxy-D-manno-octulosonic-acid transferase: DVK85_08040.
8. 3-Deoxy-D-manno-octulosonyl-lipid IV(A) <=> KDO2-lipid IVA. 3-Deoxy-D-manno-octulosonyl-lipid IV(A) + CMP-3-deoxy-D-manno-octulosonate <=> KDO2-lipid IVA + CMP (R05074, EC 2.4.99.13). Catalysed by 3-deoxy-D-manno-octulosonic-acid transferase: DVK85_08040.
9. KDO2-lipid IVA <=> Lauroyl-KDO2-lipid IV(A). Dodecanoyl-[acyl-carrier protein] + KDO2-lipid IVA <=> Lauroyl-KDO2-lipid IV(A) + Acyl-carrier protein (R05146, EC 2.3.1.241). Catalysed by Kdo2-lipid IVA lauroyltransferase/acyltransferase: DVK85_11680.
10. Lauroyl-KDO2-lipid IV(A) <=> KDO2-lipid A. Reaction R05075. No gene is listed for this step.

[Glycolysis (Embden-Meyerhof pathway), glucose => pyruvate (module M00001, partly present)]
1. alpha-D-Glucose <=> alpha-D-Glucose 6-phosphate. Reaction R01786 or R02189 or R09085. No gene is listed for this step.
2. alpha-D-Glucose 6-phosphate <=> D-Fructose 6-phosphate (R13199, EC 5.3.1.9). Catalysed by glucose-6-phosphate isomerase: DVK85_06870.
3. D-Fructose 6-phosphate <=> D-Fructose 1,6-bisphosphate. ATP + D-Fructose 6-phosphate <=> ADP + D-Fructose 1,6-bisphosphate (R00756, EC 2.7.1.11). Catalysed by 6-phosphofructokinase 1: pfkA (DVK85_11345); 6-phosphofructokinase 2: DVK85_13295.
4. D-Fructose 1,6-bisphosphate <=> Glycerone phosphate + D-Glyceraldehyde 3-phosphate. Reaction R01068 (DVK85_03450), as in step 7 of module M00003.
5. Glycerone phosphate <=> D-Glyceraldehyde 3-phosphate. Reaction R01015 (DVK85_08710), as in step 6 of module M00003.
6. D-Glyceraldehyde 3-phosphate <=> 3-Phospho-D-glyceroyl phosphate. Reaction R01061 (gap, DVK85_00525), as in step 5 of module M00003.
7. 3-Phospho-D-glyceroyl phosphate <=> 3-Phospho-D-glycerate. Reaction R01512 (DVK85_05140), as in step 4 of module M00003.
8. 3-Phospho-D-glycerate <=> 2-Phospho-D-glycerate. Reaction R01518 (DVK85_08190), as in step 3 of module M00003.
9. 2-Phospho-D-glycerate <=> Phosphoenolpyruvate. Reaction R00658 (DVK85_02655), as in step 2 of module M00003.
10. Phosphoenolpyruvate <=> Pyruvate. ATP + Pyruvate <=> ADP + Phosphoenolpyruvate (R00200, EC 2.7.1.40). Catalysed by pyruvate kinase: pyk (DVK85_06990).

[Lysine biosynthesis, succinyl-DAP pathway, aspartate => lysine (module M00016, partly present)]
1. L-Aspartate <=> 4-Phospho-L-aspartate. ATP + L-Aspartate <=> ADP + 4-Phospho-L-aspartate (R00480, EC 2.7.2.4). Catalysed by aspartate kinase: DVK85_07375.
2. 4-Phospho-L-aspartate <=> L-Aspartate 4-semialdehyde. L-Aspartate 4-semialdehyde + Orthophosphate + NADP+ <=> 4-Phospho-L-aspartate + NADPH + H+ (R02291, EC 1.2.1.11). Catalysed by aspartate-semialdehyde dehydrogenase: DVK85_04905.
3. L-Aspartate 4-semialdehyde <=> (2S,4S)-4-Hydroxy-2,3,4,5-tetrahydrodipicolinate. L-Aspartate 4-semialdehyde + Pyruvate <=> (2S,4S)-4-Hydroxy-2,3,4,5-tetrahydrodipicolinate + H2O (R10147, EC 4.3.3.7). Catalysed by 4-hydroxy-tetrahydrodipicolinate synthase: DVK85_08820.
4. (2S,4S)-4-Hydroxy-2,3,4,5-tetrahydrodipicolinate <=> 2,3,4,5-Tetrahydrodipicolinate. 2,3,4,5-Tetrahydrodipicolinate + NAD+ + H2O <=> (2S,4S)-4-Hydroxy-2,3,4,5-tetrahydrodipicolinate + NADH + H+ (R04198, EC 1.17.1.8). Catalysed by 4-hydroxy-tetrahydrodipicolinate reductase: dapB (DVK85_00675). Alternatively: 2,3,4,5-Tetrahydrodipicolinate + NADP+ + H2O <=> (2S,4S)-4-Hydroxy-2,3,4,5-tetrahydrodipicolinate + NADPH + H+ (R04199, EC 1.17.1.8). Catalysed by 4-hydroxy-tetrahydrodipicolinate reductase: dapB.
5. 2,3,4,5-Tetrahydrodipicolinate <=> N-Succinyl-2-L-amino-6-oxoheptanedioate. Succinyl-CoA + 2,3,4,5-Tetrahydrodipicolinate + H2O <=> CoA + N-Succinyl-2-L-amino-6-oxoheptanedioate (R04365, EC 2.3.1.117). Catalysed by 2,3,4,5-tetrahydropyridine-2,6-dicarboxylate N-succinyltransferase: DVK85_12355.
6. N-Succinyl-2-L-amino-6-oxoheptanedioate <=> N-Succinyl-LL-2,6-diaminoheptanedioate. N-Succinyl-LL-2,6-diaminoheptanedioate + 2-Oxoglutarate <=> N-Succinyl-2-L-amino-6-oxoheptanedioate + L-Glutamate (R04475, EC 2.6.1.17). Catalysed by acetylornithine/N-succinyldiaminopimelate aminotransferase: DVK85_12290.
7. N-Succinyl-LL-2,6-diaminoheptanedioate <=> LL-2,6-Diaminoheptanedioate. Reaction R02734. No gene is listed for this step.
8. LL-2,6-Diaminoheptanedioate <=> meso-2,6-Diaminoheptanedioate (R02735, EC 5.1.1.7). Catalysed by diaminopimelate epimerase: DVK85_00505.
9. meso-2,6-Diaminoheptanedioate <=> L-Lysine. meso-2,6-Diaminoheptanedioate <=> L-Lysine + CO2 (R00451, EC 4.1.1.20). Catalysed by diaminopimelate decarboxylase: lysA (DVK85_10135).

[Reductive citrate cycle (Arnon-Buchanan cycle) (module M00173, partly present)]
1. Acetyl-CoA <=> Pyruvate. Reaction R01196 or R10866. No gene is listed for this step.
2. Pyruvate <=> Phosphoenolpyruvate. ATP + Pyruvate + H2O <=> AMP + Phosphoenolpyruvate + Orthophosphate (R00199, EC 2.7.9.2). Catalysed by pyruvate, water dikinase: DVK85_01985.
3. Phosphoenolpyruvate <=> Oxaloacetate. Orthophosphate + Oxaloacetate <=> H2O + Phosphoenolpyruvate + CO2 (R00345, EC 4.1.1.31). Catalysed by phosphoenolpyruvate carboxylase: DVK85_09985.
4. Oxaloacetate <=> (S)-Malate. Reaction R00342 (mdh), as in step 10 of module M00009.
5. (S)-Malate <=> Fumarate. Reaction R01082 (fumC), as in step 9 of module M00009.
6. Fumarate <=> Succinate. Reaction R02164 (DVK85_07115, DVK85_07120, DVK85_07110), as in step 8 of module M00009.
7. Succinate <=> Succinyl-CoA. Reaction R00405 (DVK85_10265, DVK85_10145), as in step 7 of module M00009.
8. Succinyl-CoA <=> 2-Oxoglutarate. Reaction R01197. No gene is listed for this step.
9. 2-Oxoglutarate <=> Isocitrate. Reaction R00267 (DVK85_10635), as in step 3 of module M00009.
10. Isocitrate <=> cis-Aconitate. Reaction R01900 (DVK85_00530), as in step 2 of module M00009.
11. cis-Aconitate <=> Citrate. Reaction R01325 (DVK85_00530), as in step 2 of module M00009.
12. Citrate <=> (3S)-Citryl-CoA. Reaction R01322. No gene is listed for this step.
13. (3S)-Citryl-CoA <=> Oxaloacetate + Acetyl-CoA. Reaction R00354. No gene is listed for this step.

[Riboflavin biosynthesis, plants and bacteria, GTP => riboflavin/FMN/FAD (module M00125, partly present)]
1. GTP <=> 2,5-Diamino-6-(5-phospho-D-ribosylamino)pyrimidin-4(3H)-one. GTP + 4 H2O <=> Formate + 2,5-Diamino-6-(5-phospho-D-ribosylamino)pyrimidin-4(3H)-one + 2 Orthophosphate (R00425, EC 3.5.4.25). Catalysed by 3,4-dihydroxy 2-butanone 4-phosphate synthase / GTP cyclohydrolase II: ribB (DVK85_09710).
2. 2,5-Diamino-6-(5-phospho-D-ribosylamino)pyrimidin-4(3H)-one <=> 5-Amino-6-(5'-phosphoribosylamino)uracil. 2,5-Diamino-6-(5-phospho-D-ribosylamino)pyrimidin-4(3H)-one + H2O <=> 5-Amino-6-(5'-phosphoribosylamino)uracil + Ammonia (R03459, EC 3.5.4.26). Catalysed by diaminohydroxyphosphoribosylaminopyrimidine deaminase / 5-amino-6-(5-phosphoribosylamino)uracil reductase: ribD (DVK85_13460).
3. 5-Amino-6-(5'-phosphoribosylamino)uracil <=> 5-Amino-6-(5'-phospho-D-ribitylamino)uracil. 5-Amino-6-(5'-phospho-D-ribitylamino)uracil + NADP+ <=> 5-Amino-6-(5'-phosphoribosylamino)uracil + NADPH + H+ (R03458, EC 1.1.1.193). Catalysed by diaminohydroxyphosphoribosylaminopyrimidine deaminase / 5-amino-6-(5-phosphoribosylamino)uracil reductase: ribD.
4. 5-Amino-6-(5'-phospho-D-ribitylamino)uracil <=> 5-Amino-6-(1-D-ribitylamino)uracil. Reaction R07280. No gene is listed for this step.
5. New starting compound: D-Ribulose 5-phosphate <=> L-3,4-Dihydroxybutan-2-one 4-phosphate. D-Ribulose 5-phosphate <=> L-3,4-Dihydroxybutan-2-one 4-phosphate + Formate (R07281, EC 4.1.99.12). Catalysed by 3,4-dihydroxy 2-butanone 4-phosphate synthase / GTP cyclohydrolase II: ribB.
6. 5-Amino-6-(1-D-ribitylamino)uracil + L-3,4-Dihydroxybutan-2-one 4-phosphate <=> 6,7-Dimethyl-8-(D-ribityl)lumazine. 5-Amino-6-(1-D-ribitylamino)uracil + L-3,4-Dihydroxybutan-2-one 4-phosphate <=> 6,7-Dimethyl-8-(D-ribityl)lumazine + 2 H2O + Orthophosphate (R04457, EC 2.5.1.78). Catalysed by 6,7-dimethyl-8-ribityllumazine synthase: DVK85_00065.
7. 6,7-Dimethyl-8-(D-ribityl)lumazine <=> Riboflavin. 2 6,7-Dimethyl-8-(D-ribityl)lumazine <=> Riboflavin + 5-Amino-6-(1-D-ribitylamino)uracil (R00066, EC 2.5.1.9). Catalysed by riboflavin synthase: DVK85_04790.
8. Riboflavin <=> FMN. ATP + Riboflavin <=> ADP + FMN (R00549, EC 2.7.1.26). Catalysed by riboflavin kinase / FMN adenylyltransferase: DVK85_04760.
9. FMN <=> FAD. ATP + FMN <=> Diphosphate + FAD (R00161, EC 2.7.7.2). Catalysed by riboflavin kinase / FMN adenylyltransferase: DVK85_04760.

[Pentose phosphate pathway (Pentose phosphate cycle) (module M00004, partly present)]
1. beta-D-Glucose 6-phosphate <=> D-Glucono-1,5-lactone 6-phosphate. Reaction R02736 or R10907. No gene is listed for this step.
2. D-Glucono-1,5-lactone 6-phosphate <=> 6-Phospho-D-gluconate. D-Glucono-1,5-lactone 6-phosphate + H2O <=> 6-Phospho-D-gluconate (R02035, EC 3.1.1.31). Catalysed by 6-phosphogluconolactonase: DVK85_10335.
3. 6-Phospho-D-gluconate <=> D-Ribulose 5-phosphate. Reaction R01528 or R10221. No gene is listed for this step.
4. D-Ribulose 5-phosphate <=> D-Xylulose 5-phosphate. Reaction R01529 (DVK85_03135), as in step 4 of module M00007.
5. From the product of step 3: D-Ribulose 5-phosphate <=> D-Ribose 5-phosphate. Reaction R01056 (rpiB), as in step 5 of module M00007.
6. D-Ribose 5-phosphate + D-Xylulose 5-phosphate <=> Sedoheptulose 7-phosphate + D-Glyceraldehyde 3-phosphate. Reaction R01641 (DVK85_02020, DVK85_02025), as in step 3 of module M00007.
7. Sedoheptulose 7-phosphate + D-Glyceraldehyde 3-phosphate <=> D-Erythrose 4-phosphate + D-Fructose 6-phosphate. Reaction R08575 (fsa), as in step 2 of module M00007.
8. D-Erythrose 4-phosphate + D-Xylulose 5-phosphate <=> D-Fructose 6-phosphate + D-Glyceraldehyde 3-phosphate. Reaction R01067 (DVK85_02020, DVK85_02025), as in step 1 of module M00007.
9. D-Fructose 6-phosphate <=> alpha-D-Glucose 6-phosphate. Reaction R13199 (DVK85_06870), as in step 2 of module M00001.
10. alpha-D-Glucose 6-phosphate <=> beta-D-Glucose 6-phosphate (R02739, EC 5.3.1.9). Catalysed by glucose-6-phosphate isomerase: DVK85_06870.

[Menaquinone biosynthesis, chorismate (+ polyprenyl-PP) => menaquinol (module M00116, partly present)]
1. Chorismate <=> Isochorismate (R01717, EC 5.4.4.2). Catalysed by isochorismate synthase: DVK85_12655.
2. Isochorismate <=> 2-Succinyl-5-enolpyruvyl-6-hydroxy-3-cyclohexene-1-carboxylate. Isochorismate + 2-Oxoglutarate <=> 2-Succinyl-5-enolpyruvyl-6-hydroxy-3-cyclohexene-1-carboxylate + CO2 (R08165, EC 2.2.1.9). Catalysed by 2-succinyl-5-enolpyruvyl-6-hydroxy-3-cyclohexene-1-carboxylate synthase: menD (DVK85_10765).
3. 2-Succinyl-5-enolpyruvyl-6-hydroxy-3-cyclohexene-1-carboxylate <=> (1R,6R)-6-Hydroxy-2-succinylcyclohexa-2,4-diene-1-carboxylate. Reaction R08166. No gene is listed for this step.
4. (1R,6R)-6-Hydroxy-2-succinylcyclohexa-2,4-diene-1-carboxylate <=> 2-Succinylbenzoate. Reaction R04031. No gene is listed for this step.
5. 2-Succinylbenzoate <=> 2-Succinylbenzoyl-CoA. ATP + 2-Succinylbenzoate + CoA <=> AMP + Diphosphate + 2-Succinylbenzoyl-CoA (R04030, EC 6.2.1.26). Catalysed by o-succinylbenzoate---CoA ligase: DVK85_11620.
6. 2-Succinylbenzoyl-CoA <=> 1,4-Dihydroxy-2-naphthoyl-CoA. 2-Succinylbenzoyl-CoA <=> 1,4-Dihydroxy-2-naphthoyl-CoA + H2O (R07263, EC 4.1.3.36). Catalysed by naphthoate synthase: DVK85_10740.
7. 1,4-Dihydroxy-2-naphthoyl-CoA <=> 1,4-Dihydroxy-2-naphthoate. 1,4-Dihydroxy-2-naphthoyl-CoA + H2O <=> 1,4-Dihydroxy-2-naphthoate + CoA (R07262, EC 3.1.2.28). Catalysed by 1,4-dihydroxy-2-naphthoyl-CoA hydrolase: DVK85_12660.
8. 1,4-Dihydroxy-2-naphthoate + all-trans-Polyprenyl diphosphate <=> Demethylmenaquinol. all-trans-Polyprenyl diphosphate + 1,4-Dihydroxy-2-naphthoate <=> Demethylmenaquinol + Diphosphate + CO2 (R10757, EC 2.5.1.74). Catalysed by 1,4-dihydroxy-2-naphthoate polyprenyltransferase: menA (DVK85_10725).
9. Demethylmenaquinol <=> Menaquinol. Demethylmenaquinol + S-Adenosyl-L-methionine <=> Menaquinol + S-Adenosyl-L-homocysteine (R09736, EC 2.1.1.163). Catalysed by demethylmenaquinone methyltransferase / 2-methoxy-6-polyprenyl-1,4-benzoquinol methylase: DVK85_03430.

[NAD biosynthesis, tryptophan => quinolinate => NAD (module M00912, partly present)]
1. L-Tryptophan <=> L-Formylkynurenine. L-Tryptophan + Oxygen <=> L-Formylkynurenine (R00678, EC 1.13.11.11). Catalysed by tryptophan 2,3-dioxygenase: DVK85_06860.
2. L-Formylkynurenine <=> L-Kynurenine. Reaction R01959. No gene is listed for this step.
3. L-Kynurenine <=> 3-Hydroxy-L-kynurenine. L-Kynurenine + Oxygen + NADPH + H+ <=> 3-Hydroxy-L-kynurenine + NADP+ + H2O (R01960, EC 1.14.13.9). Catalysed by kynurenine 3-monooxygenase: DVK85_08470.
4. 3-Hydroxy-L-kynurenine <=> 3-Hydroxyanthranilate. 3-Hydroxy-L-kynurenine + H2O <=> 3-Hydroxyanthranilate + L-Alanine (R02668, EC 3.7.1.3). Catalysed by kynureninase: kynU (DVK85_03190).
5. 3-Hydroxyanthranilate <=> 2-Amino-3-carboxymuconate semialdehyde. 3-Hydroxyanthranilate + Oxygen <=> 2-Amino-3-carboxymuconate semialdehyde (R02665, EC 1.13.11.6). Catalysed by 3-hydroxyanthranilate 3,4-dioxygenase: DVK85_06395.
6. 2-Amino-3-carboxymuconate semialdehyde <=> Quinolinate. Quinolinate + H2O <=> 2-Amino-3-carboxymuconate semialdehyde (R04293). Non-enzymatic.
7. Quinolinate <=> Nicotinate D-ribonucleotide. Nicotinate D-ribonucleotide + Diphosphate + CO2 <=> Quinolinate + 5-Phospho-alpha-D-ribose 1-diphosphate (R03348, EC 2.4.2.19). Catalysed by nicotinate-nucleotide pyrophosphorylase (carboxylating): nadC (DVK85_08795).
8. Nicotinate D-ribonucleotide <=> Deamino-NAD+. ATP + Nicotinate D-ribonucleotide <=> Diphosphate + Deamino-NAD+ (R03005, EC 2.7.7.18). Catalysed by nicotinate-nucleotide adenylyltransferase: DVK85_06555.
9. Deamino-NAD+ <=> NAD+. ATP + Deamino-NAD+ + Ammonia <=> AMP + Diphosphate + NAD+ (R00189, EC 6.3.1.5). Catalysed by NAD+ synthase: nadE (DVK85_08330).

[De novo pyrimidine biosynthesis, glutamine (+ PRPP) => UMP (module M00051, partly present)]
1. L-Glutamine <=> Carbamoyl phosphate. 2 ATP + L-Glutamine + HCO3- + H2O <=> 2 ADP + Orthophosphate + L-Glutamate + Carbamoyl phosphate (R00575, EC 6.3.5.5). Catalysed by carbamoyl-phosphate synthase large subunit: DVK85_13150; carbamoyl-phosphate synthase small subunit: DVK85_02660.
